Cardiolipin Biosynthesis CL(i-13:0/15:0/i-21:0/a-25:0) (SMP0232932)

Organism: Homo sapiens
Category: Metabolite Pathway / Metabolic

Summary:
Cardiolipin (CL) is an important component of the inner mitochondrial membrane where it constitutes about 20% of the total lipid composition. It is essential for the optimal function of numerous enzymes that are involved in mitochondrial energy metabolism (Wikipedia). Cardiolipin biosynthesis occurs mainly in the mitochondria, but there also exists an alternative synthesis route for CDP-diacylglycerol that takes place in the endoplasmic reticulum. This second route may supplement this pathway. All membrane-localized enzymes are coloured dark green in the image. First, dihydroxyacetone phosphate (or glycerone phosphate) from glycolysis is used by the cytosolic enzyme glycerol-3-phosphate dehydrogenase [NAD(+)] to synthesize sn-glycerol 3-phosphate. Second, the mitochondrial outer membrane enzyme glycerol-3-phosphate acyltransferase esterifies an acyl-group to the sn-1 position of sn-glycerol 3-phosphate to form 1-acyl-sn-glycerol 3-phosphate (lysophosphatidic acid or LPA). Third, the enzyme 1-acyl-sn-glycerol-3-phosphate acyltransferase converts LPA into phosphatidic acid (PA or 1,2-diacyl-sn-glycerol 3-phosphate) by esterifying an acyl-group to the sn-2 position of the glycerol backbone. PA is then transferred to the inner mitochondrial membrane to continue cardiolipin synthesis. Fourth, magnesium-dependent phosphatidate cytidylyltransferase catalyzes the conversion of PA into CDP-diacylglycerol. Fifth, CDP-diacylglycerol--glycerol-3-phosphate 3-phosphatidyltransferase synthesizes phosphatidylglycerophosphate (PGP). Sixth, phosphatidylglycerophosphatase and protein-tyrosine phosphatase dephosphorylates PGP to form phosphatidylglycerol (PG). Last, cardiolipin synthase catalyzes the synthesis of cardiolipin by transferring a phosphatidyl group from a second CDP-diacylglycerol to PG. It requires a divalent metal cation cofactor.

Reactions among these elements:
1. Dihydroxyacetone phosphate + NADH => Glycerol 3-phosphate + NAD; enzyme: Glycerol-3-phosphate dehydrogenase [NAD(+)], cytoplasmic (GPD1)
2. Isotridecanoyl-CoA + Glycerol 3-phosphate => Coenzyme A + LysoPA(i-13:0/0:0); enzyme: Glycerol-3-phosphate acyltransferase (GPAM)

Proteins:
Glycerol-3-phosphate dehydrogenase [NAD(+)], cytoplasmic (GPD1, P21695); 1-Acyl-sn-glycerol-3-phosphate acyltransferase epsilon (AGPAT5, Q9NUQ2); Phosphatidate cytidylyltransferase 2 (CDS2, O95674); CDP-diacylglycerol--glycerol-3-phosphate 3-phosphatidyltransferase, mitochondrial (PGS1, Q32NB8); Phosphatidylglycerophosphatase and protein-tyrosine phosphatase 1 (PTPMT1, Q8WUK0); Cardiolipin synthase (CRLS1, Q9UJA2); Glycerol-3-phosphate acyltransferase

Genes in the diagram:
GPAM

Metabolites:
CDP-DG(i-21:0/a-25:0); Coenzyme A; Cytidine monophosphate; Cytidine triphosphate; Dihydroxyacetone phosphate; Glycerol 3-phosphate; Hydrogen Ion; Isotridecanoyl-CoA; LysoPA(i-13:0/0:0); NAD; NADH; Pentadecanoyl-CoA; PG(16:0/16:0); Phosphate; Pyrophosphate; Water

References:
PMID 16678169, PMID 21173190, PMID 22409430, PMID 18238778, PMID 16460752, PMID 24549054, PMID 7772607, PMID 14702039, PMID 17974005